One subsystem of 360115.5 (emmamglass/PATHGENN), a genome-scale metabolic model of Coxiella burnetii RSA 331: 3 reactions and 3 genes.
The model file names no subsystems; reactions are grouped by the subsystem or pathway that their identifiers have in BiGG, VMH, KEGG or MetaCyc, so a group may be only a fragment of its pathway.
Gene identifiers with a prefix, such as cbu:CBU_1204, appear to be sequence matches in KEGG and can belong to other species.

reaction | equation | compartment | EC | gene rule | PMID
glutarate-semialdehyde:NAD+ oxidoreductase | 5-Oxopentanoate + H2O + NAD <-> Glutarate + NADH + 2 H+ | cytosol | 1.2.1.20 | cbu:CBU_1204 | -
L-Lysine 2,3-aminomutase | L-Lysine <-> L-beta-Lysine | cytosol | 5.4.3.2 | tgr:Tgr7_1231 | -
Crotonyl-Coa Reductase (Nad+) | NAD + Butyryl-CoA <-> NADH + H+ + Crotonyl-CoA | cytosol | 1.3.1.44, 1.3.8.1 | cbu:CBU_0270 | -

Subsystem: Lysine degradation